SRR9274953.asm1 (Gibbons-Lab/2021_microbiome_course_data): Nucleotide Metabolism
Organism: an organism or community that the file does not name
15 reactions and 15 genes.
The model file names no subsystems; reactions are grouped by the subsystem or pathway that their identifiers have in BiGG, VMH, KEGG or MetaCyc, so a group may be only a fragment of its pathway.

reaction | equation | compartment | EC | gene rule | PMID
Adenylate kinase (Inorganic triphosphate) | AMP + Inorganic triphosphate <=> ADP + Diphosphate | cytosol | 2.7.4.3 | k141_935_15 | -
Adenylate kinase (Inorganic triphosphate) | AMP + Inorganic triphosphate <=> ADP + Diphosphate | cytosol | - | k141_935_15 | -
ADPribose diphosphatase | ADPribose + H2O => AMP + Alpha-D-Ribose 5-phosphate + 2 H+ | cytosol | - | k141_473_7 | -
NCAIR synthetase and NCAIR mutase | 5-amino-1-(5-phospho-D-ribosyl)imidazole + ATP + Bicarbonate => 5-amino-1-(5-phospho-D-ribosyl)imidazole-4-carboxylate + ADP + H+ + Phosphate | cytosol | - | k141_473_150 and k141_473_151 | -
Aspartate carbamoyltransferase | L-Aspartate + Carbamoyl phosphate => N-Carbamoyl-L-aspartate + H+ + Phosphate | cytosol | - | k141_1026_5 | -
ATP pyridoxal 5'-phosphotransferase | ATP + Pyridoxamine => ADP + Pyridoxamine 5'-phosphate + H+ | cytosol | - | k141_600_16 | -
CTP synthase  NH3 | ATP + Ammonium + UTP => ADP + CTP + 2 H+ + Phosphate | cytosol | 6.3.4.2 | k141_943_27 | -
Dihydoorotic acid dehydrogenase NAD | (S)-Dihydroorotate + Nicotinamide adenine dinucleotide => H+ + Nicotinamide adenine dinucleotide - reduced + Orotate | cytosol | - | k141_1026_10 and k141_1026_9 | -
Deoxyribokinase | ATP + Deoxyribose => 2-Deoxy-D-ribose 5-phosphate + ADP + H+ | cytosol | - | k141_1235_2 | -
Glutamyl-tRNA synthetase | ATP + L-Glutamate + TRNA (Glu) => AMP + L-Glutamyl-tRNA(Glu) + Diphosphate | cytosol | - | k141_952_2 | -
5-Methylcytosine aminohydrolase | 5-Methylcytosine + H2O + H+ => Ammonium + Thymine | cytosol | 3.5.4.1 | k141_123_25 or k141_855_73 | -
NAD kinase dTTP | DTTP + Nicotinamide adenine dinucleotide <=> DTDP + Nicotinamide adenine dinucleotide phosphate + H+ | cytosol | - | k141_473_67 | -
Purine-nucleoside phosphorylase (Inosine) | Inosine + Phosphate <=> Hypoxanthine + Alpha-D-Ribose 1-phosphate | cytosol | - | - | -
Purine-nucleoside phosphorylase (Xanthosine) | Phosphate + Xanthosine <=> Alpha-D-Ribose 1-phosphate + Xanthine | cytosol | - | - | -
ITP cytidine 5'-phosphotransferase | Cytidine + ITP => CMP + IDP + H+ | cytosol | - | k141_836_5 | -

Genes: k141_935_15, k141_473_7, k141_473_150, k141_473_151, k141_1026_5, k141_600_16, k141_943_27, k141_1026_10, k141_1026_9, k141_1235_2, k141_952_2, k141_123_25, k141_855_73, k141_473_67, k141_836_5